One subsystem of Path2Models BMID000000142459, a genome-scale metabolic model of Octadecabacter arcticus 238: 18 reactions and 10 genes.
The model assigns no subsystems; reactions are grouped by the KEGG pathway of their KEGG reaction, so a group may be only a fragment of its pathway. Arrows are two-way because the pipeline did not curate directions.

1. alpha-D-Glucose 1-phosphate 1,6-phosphomutase, EC 5.4.2.10, 5.4.2.2, 5.4.2.5, 5.4.2.6, 5.4.2.8
   alpha-D-glucose 6-phosphate(2-) <=> alpha-D-glucose 1-phosphate(2-)  (intracellular)
   Genes: OA238_c34200
   KEGG R00959

2. UTP:alpha-D-glucose-1-phosphate uridylyltransferase, EC 2.7.7.9
   H(+) + diphosphate(3-) + UDP-D-glucose(2-) <=> H(+) + UTP (3-) + alpha-D-glucose 1-phosphate(2-)  (intracellular)
   Genes: OA238_c47910
   KEGG R00289

3. ATP:alpha-D-glucose 6-phosphotransferase, EC 2.7.1.1, 2.7.1.2
   H(+) + alpha-D-glucose 6-phosphate(2-) + ADP <=> ATP + alpha-D-glucose  (intracellular)
   Genes: OA238_c14750 or OA238_c40230
   KEGG R01786

4. alpha-D-Glucose 6-phosphate phosphohydrolase, EC 3.1.3.9
   H2O + alpha-D-glucose 6-phosphate(2-) <=> phosphate + alpha-D-glucose  (intracellular)
   Genes: OA238_c14750 or OA238_c40230
   KEGG R01788

5. 2-dehydro-3-deoxy-D-galactonate-6-phosphate D-glyceraldehyde-3-phosphate-lyase (pyruvate-forming), EC 4.1.2.21
   pyruvate + D-glyceraldehyde 3-phosphate <=> 6-phosphonato-2-dehydro-3-deoxy-D-galactate(3-)  (intracellular)
   Genes: OA238_c36010
   KEGG R01064

6. ATP:2-dehydro-3-deoxy-galactonokinase, EC 2.7.1.58
   H(+) + ADP + 6-phosphonato-2-dehydro-3-deoxy-D-galactate(3-) <=> 2-dehydro-3-deoxy-D-galactonate + ATP  (intracellular)
   Genes: OA238_c36000
   KEGG R03387

7. Raffinose galactohydrolase, EC 3.2.1.22
   H2O + raffinose <=> sucrose + D-galactopyranose  (intracellular)
   Genes: OA238_c35990
   KEGG R01103, R06070

8. R03634, EC 3.2.1.22
   raffinose + D-galactopyranose <=> stachyose + H2O  (intracellular)
   Genes: OA238_c35990
   KEGG R03634, R06152

9. R05549, EC 3.2.1.22
   melibiose + D-galactopyranose <=> manninotriose + H2O  (intracellular)
   Genes: OA238_c35990
   KEGG R05549, R06096

10. Galactosylglycerol galactohydrolase, EC 3.2.1.22
   H2O + 3-beta-D-galactosyl-sn-glycerol <=> alditol + D-galactopyranose  (intracellular)
   Genes: OA238_c35990
   KEGG R01104

11. Epimelibiose galactohydrolase, EC 3.2.1.22
   H2O + Epimelibiose <=> D-mannopyranose + D-galactopyranose  (intracellular)
   Genes: OA238_c35990
   KEGG R01329, R06142

12. Melibiitol galactohydrolase, EC 3.2.1.22
   H2O + 1-O-β-D-glucopyranosyl-D-mannitol <=> D-glucitol + D-galactopyranose  (intracellular)
   Genes: OA238_c35990
   KEGG R02926

13. 3-O-alpha-D-Galactosyl-1D-myo-inositol galactohydrolase, EC 3.2.1.22
   H2O + alpha-D-galactosyl-(1->3)-1D-myo-inositol <=> myo-inositol + D-galactopyranose  (intracellular)
   Genes: OA238_c35990
   KEGG R01194, R06093

14. D-Galactose:NAD+ 1-oxidoreductase, EC 1.1.1.48
   H(+) + NADH(2-) + D-galactono-1,4-lactone <=> NAD(+) + D-galactopyranose  (intracellular)
   Genes: OA238_c48520
   KEGG R01094

15. D-Galactose:NADP+ 1-oxidoreductase, EC 1.1.1.120, 1.1.1.48
   H(+) + D-galactono-1,4-lactone + NADPH <=> NADP(+) + D-galactopyranose  (intracellular)
   Genes: OA238_c48520
   KEGG R01097

16. Galactan galactohydrolase, EC 3.2.1.23
   H2O + galactan <=> galactan + D-galactopyranose  (intracellular)
   Genes: OA238_c36030
   KEGG R01105, R06202

17. melibiose galactohydrolase, EC 3.2.1.20, 3.2.1.22
   melibiose + H2O <=> D-glucopyranose + D-galactopyranose  (intracellular)
   Genes: OA238_c35990
   KEGG R01101, R06091

18. UDP-glucose 4-epimerase, EC 5.1.3.2
   UDP-D-glucose(2-) <=> UDP-alpha-D-galactose  (intracellular)
   Genes: OA238_c41510
   KEGG R00291

Subsystem: Galactose metabolism